1238993.3 (emmamglass/PATHGENN): Pyruvate metabolism
Organism: Mycoplasmoides pneumoniae M129-B7
3 reactions and 3 genes.
The model file names no subsystems; reactions are grouped by the subsystem or pathway that their identifiers have in BiGG, VMH, KEGG or MetaCyc, so a group may be only a fragment of its pathway.
Identifiers like mpn:MPN303 are KEGG genes, often of other species, which seem to stand in for this genome's matching genes.

reaction | equation | compartment | EC | gene rule | PMID
NTP:pyruvate O2-phosphotransferase | NTP + Pyruvate <-> NDP + Phosphoenolpyruvate + H+ | cytosol | 2.7.1.40 | mpn:MPN303 | -
(R)-Lactate Hydro-Lyase | 2-Oxopropanal + H2O -> D-Lactate + H+ | cytosol | 4.2.1.130 | cbra:A6J81_03355 | -
Glyoxalase Ii | (R)-S-Lactoylglutathione + H2O <-> GSH + H+ + D-Lactate | cytosol | 3.1.2.6 | haxi:HAALTHF_35130n | -